One subsystem of Model Exported from COBRA Toolbox (segrelab/Prochlorococcus_Model), a genome-scale metabolic model of Prochlorococcus marinus subsp. pastoris str. CCMP1986: 14 reactions and 14 genes.

1. Amino Sugar synthesis
   0.86165 UDP-glucuronate + 0.93753 CDP-3_6-dideoxy-D-mannose -> Amino sugars pool  (cytoplasm)

2. Artificial Protein Synthesis
   L-Alanyl-tRNA + L-Lysyl-tRNA + L-Leucyl-tRNA + L-Arginyl-tRNA(Arg) + Glycyl-tRNA(Gly) + L-Methionyl-tRNA + L-Seryl-tRNA(Ser) + L-Valyl-tRNA(Val) + L-Prolyl-tRNA(Pro) + L-Tyrosyl-tRNA(Tyr) + L-Aspartyl-tRNA(Asp) + L-Glutamyl-tRNA(Glu) + L-Histidyl-tRNA(His) + L-Threonyl-tRNA(Thr) + L-Cysteinyl-tRNA(Cys) + L-Isoleucyl-tRNA(Ile) + N-Formylmethionyl-tRNA + L-Asparaginyl-tRNA(Asn) + L-Phenylalanyl-tRNA(Phe) + L-Tryptophanyl-tRNA(Trp) + Selenomethionyl-tRNA(Met) + L-Glutamyl-tRNA(Gln) + L-Aspartyl-tRNA(Asn) + L-Seryl-tRNA(Sec) -> Artificial Protein biomass precursor + 24 tRNA  (cytoplasm)

3. Cell wall formation
   0.35589 di-trans_poly-cis-Undecaprenyl diphosphate + 0.24892 Lipid A disaccharide + 0.33233 Peptidoglycan -> Cell wall Biomass precursor  (cytoplasm)

4. Biomass formation
   0.0232 Amino Acid Pool biomass precursor + 104 H2O + 104 ATP + 0.05528 Cell wall Biomass precursor + 0.01296 DNA biomass precursor + 0.001105 Free nucleic acids + 0.1268 lipid biomass precursor + 0.042 pigments biomass precursor + 0.641 Protein biomass precursor + 0.05184 RNA biomass precursor + 0.032 BioPool + 0.0265 Trace metals and minerals -> Biomass + 104 ADP + 104 Orthophosphate  (cytoplasm)

5. DNA formation
   11.22 H2O + 11.22 ATP + 0.71257 dATP + 0.32109 dGTP + 0.32109 dCTP + 0.71257 dTTP -> 11.22 ADP + 11.22 Orthophosphate + DNA biomass precursor  (cytoplasm)
   Genes: COBRAProtein1 and COBRAProtein39 and COBRAProtein246 and COBRAProtein342 and COBRAProtein391 and COBRAProtein537 and COBRAProtein541 and COBRAProtein128 and COBRAProtein274 and COBRAProtein341 and COBRAProtein505 and COBRAProtein528 and COBRAProtein547

6. Free Amino Acids Composition
   2.0415 L-Glutamate + 0.25719 Glycine + 1.0449 L-Alanine + 0.17682 L-Lysine + 0.46616 L-Aspartate + 0.20897 L-Arginine + 1.3342 L-Glutamine + 0.37775 L-Serine + 0.04019 L-Methionine + 0.01607 L-Tryptophan + 0.04019 L-Phenylalanine + 0.04822 L-Tyrosine + 0.1286 L-Leucine + 0.22504 L-Histidine + 0.41392 L-Proline + 0.27327 L-Asparagine + 0.1286 L-Valine + 0.24916 L-Threonine + 0.10448 L-Isoleucine + 0.04019 L-Cystine -> Amino Acid Pool biomass precursor  (cytoplasm)

7. Free fatty acids synthesis
   Hexadecanoic acid + Octadecanoic_acid + Tetradecanoic acid -> Free fatty acids  (cytoplasm)

8. Free nucleic acids Composition
   0.5576 Uracil + 0.46253 Adenine + 0.23387 Adenosine + 0.25802 Thymidine + 0.41356 Guanine + 0.23301 Inosine + 0.25594 Uridine + 0.23387 Deoxyguanosine + 0.56255 Cytosine + 0.22066 Guanosine + 0.25697 Cytidine + 0.27388 Deoxyuridine + 0.24876 Deoxyadenosine + 0.27507 Deoxycytidine + 0.2199 Xanthosine + 0.46596 Deoxyribose -> Free nucleic acids  (cytoplasm)

9. Lipid formation
   0.066667 Phosphatidylglycerol + 0.71373 1_2_Diacyl_3_beta_D_galactosyl_sn_glycerol_MGDG + 0.21259 Digalactosyl-diacylglycerol (DGDG) + 1.9398 Sulfoquinovosyldiacylglycerol (SQDG) -> lipid biomass precursor  (cytoplasm)

10. Trace metal and mineral compostion
   0.0068503 Zn2+ + 0.0032539 Copper + 0.99717 Ca2+ + 0.00025689 Molybdenum + 0.001627 Cobalt ion + 3.5455 K+ + 4.8045 Magnesium cation + 8.8637 Cl- + 16.6195 Na+ + 0.0017982 Cadmium + 0.042814 Strontium cation + 0.064223 Fe2+ -> Trace metals and minerals  (cytoplasm)

11. Pigment formation
   0.0001 beta-Carotene + 0.051802 (Divinyl)Chlorophyll b + 0.0001 all-trans-zeta-Carotene + 0.02618 Lycopene + 0.14328 alpha-Carotene + 0.0001 gamma-Carotene + 0.0001 (3Z)-Phycocyanobilin + 0.0001 (3Z)-Phycoerythrobilin + 0.4883 Zeaxanthin + 0.0001 delta-Carotene + 0.65195 Divinylchlorophyll a + 0.0001 epsilon-Carotene + 0.0001 7,8-Dihydro-beta-carotene -> pigments biomass precursor  (cytoplasm)

12. Soluble Pool composition
   0.37222 NAD+ + 0.0093056 NADH + 0.069792 NADPH + 0.023264 NADP+ + 0.034896 CoA + 0.046528 FAD + 0.046528 S-Adenosyl-L-methionine + 0.046528 Heme + 0.046528 Glutathione + 0.046528 Thiamin diphosphate + 0.0065139 Malonyl-CoA + 0.046528 Tetrahydrofolate + 0.14368 Biotin + 0.046528 5_10-Methylenetetrahydrofolate + 0.046528 Cobamide coenzyme + 0.046528 10-Formyltetrahydrofolate + 0.046528 Chorismate + 0.046528 Riboflavin + 1.4051 Spermidine + 0.046528 5-Methyltetrahydrofolate + 0.011532 di-trans_poly-cis-Undecaprenyl diphosphate + 0.05816 Acetyl_CoA -> BioPool  (cytoplasm)

13. Protein Amino Acids Composition
   34.99 ATP + 0.67517 L-Glutamate + 0.57844 Glycine + 0.54397 L-Alanine + 0.57844 L-Lysine + 0.39361 L-Aspartate + 0.51716 L-Arginine + 0.22506 L-Glutamine + 0.39456 L-Serine + 0.41373 L-Methionine + 0.053629 L-Tryptophan + 0.25666 L-Phenylalanine + 0.18005 L-Tyrosine + 0.6474 L-Leucine + 0.19153 L-Histidine + 0.39456 L-Proline + 0.13121 L-Asparagine + 0.53631 L-Valine + 0.40989 L-Threonine + 0.32178 L-Isoleucine + 0.13791 L-Cystine + 0.11644 L-Selenomethionine + 0.0011644 L-Selenocysteine -> 34.99 ADP + 34.99 Orthophosphate + Protein biomass precursor  (cytoplasm)
   Genes: COBRAProtein206

14. RNA formation
   7.44 H2O + 7.44 ATP + 0.79 AMP + 0.61 CMP + 0.81 UMP + 0.89 GMP -> 7.44 ADP + 7.44 Orthophosphate + RNA biomass precursor  (cytoplasm)

Subsystem: Biomass Formation